Arginine and proline metabolism in Spiroplasma mirum ATCC 29335
Subsystem of KBase model GCF_000565195.1, a genome-scale metabolic model of Spiroplasma mirum ATCC 29335. It holds 9 reactions and 2 genes.
The model file names no subsystems; reactions are grouped by the subsystem or pathway that their identifiers have in BiGG, VMH, KEGG or MetaCyc, so a group may be only a fragment of its pathway.

1. L-glutamate 5-semialdehyde dehydratase (spontaneous)
   L-Glutamate5-semialdehyde => H2O + H+ + 1-Pyrroline-5-carboxylate  (cytosol)

2. L-Arginine iminohydrolase, EC 3.5.3.6
   H2O + L-Arginine => NH3 + Citrulline  (cytosol)
   Genes: P344_RS00810

3. Carbamoyl-phosphate:L-ornithine carbamoyltransferase, EC 2.1.3.3
   Ornithine + Carbamoylphosphate => Phosphate + H+ + Citrulline  (cytosol)
   Genes: P344_RS00815

4. 4-aminobutanal:NAD+ 1-oxidoreductase, EC 1.2.1.-, 1.2.1.19, 1.2.1.3
   NADH + 2 H+ + GABA => H2O + NAD + 4-Aminobutanal  (cytosol)

5. Spermidine:(acceptor) oxidoreductase, EC 1.5.3.14, 1.5.99.6
   H2O2 + 4-Aminobutanal + 1,3-Propanediamine => H2O + O2 + Spermidine  (cytosol)

6. L-1-Pyrroline-3-hydroxy-5-carboxylate:NADP+ oxidoreductase, EC 1.5.1.12
   NADPH + H+ + 4-Hydroxy-L-glutamate => 2 H2O + NADP + 3-Hydroxy-L-1-pyrroline-5-carboxylate  (cytosol)

7. trans-4-Hydroxy-L-proline:NADP+ 5-oxidoreductase, EC 1.5.1.2
   NADPH + 2 H+ + 3-Hydroxy-L-1-pyrroline-5-carboxylate => NADP + trans-4-Hydroxy-L-proline  (cytosol)

8. L-Proline,2-oxoglutarate:oxygen oxidoreductase (4-hydroxylating), EC 1.14.11.2, 1.14.11.57
   CO2 + Succinate + trans-4-Hydroxy-L-proline => O2 + 2-Oxoglutarate + L-Proline  (cytosol)

9. L-ornithine carboxy-lyase (putrescine-forming), EC 4.1.1.17
   Ornithine + H+ => CO2 + Putrescine  (cytosol)